Vitamin B12 metabolism in Blautia hydrogenotrophica DSM 10507
Subsystem of Blautia hydrogenotrophica DSM 10507 (danielriosgarza/hungerGamesModel), a genome-scale metabolic model of Blautia hydrogenotrophica DSM 10507. It holds 28 reactions and 14 genes.

1. precorrin-3B C17-methyltransferase, EC 2.1.1.131
   S-Adenosyl-L-methionine + Precorrin 3B => S-Adenosyl-L-homocysteine + 3 H+ + Precorrin 4  (cytoplasm)
   Genes: 476272.21.peg.3206

2. precorrin-4 C11-methyltransferase, EC 2.1.1.133
   S-Adenosyl-L-methionine + Precorrin 4 => S-Adenosyl-L-homocysteine + H+ + Precorrin 5  (cytoplasm)
   Genes: 476272.21.peg.3204

3. precorrin-6Y C5,15-methyltransferase (decarboxylating), EC 2.1.1.132
   2 S-Adenosyl-L-methionine + Precorrin 6B => 2 S-Adenosyl-L-homocysteine + CO2 + 2 H+ + Precorrin 8  (cytoplasm)
   Genes: 476272.21.peg.3207

4. precorrin-8X methylmutase, EC 5.4.99.61
   H+ + Precorrin 8 => Hydrogenobyrinate  (cytoplasm)
   Genes: 476272.21.peg.3212

5. Hydrogenobyrinate  <=> Hydrogenobyrinate a,c diamide
   2 ATP + 2 L-glutamine + H2O + Hydrogenobyrinate => 2 ADP + 2 L-glutamate(1-) + H+ + Hydrogenobyrinate a,c diamide + Diphosphate  (cytoplasm)
   Genes: 476272.21.peg.3208

6. alpha-ribazole 5-phosphate phosphatase, EC 3.1.3.73
   N1-(5-Phospho-alpha-D-ribosyl)-5,6-dimethylbenzimidazole + H2O => phosphate + N1-(alpha-D-ribosyl)-5,6-dimethylbenzimidazole  (cytoplasm)

7. Adenosylcobalamin 5-phosphate synthase, EC 2.7.8.26
   Adenosine-GDP-cobinamide + N1-(alpha-D-ribosyl)-5,6-dimethylbenzimidazole => Adenosylcobalamin + GMP + H+  (cytoplasm)
   Genes: 476272.21.peg.3788

8. threonine-phosphate decarboxylase
   H+ + L-Threonine O-3-phosphate => D-1-Aminopropan-2-ol O-phosphate + CO2  (cytoplasm)
   Genes: 476272.21.peg.1181 or 476272.21.peg.3210

9. adenosylcobinamide-phosphate synthase, EC 6.3.1.10
   adenosyl-cobyric acid + D-1-Aminopropan-2-ol O-phosphate + ATP => Adenosyl cobinamide phosphate + ADP + H+ + phosphate  (cytoplasm)
   Genes: 476272.21.peg.3209

10. Adenosyl cobinamide phosphate guanyltransferase, EC 2.7.7.62
   Adenosyl cobinamide phosphate + GTP + H+ => Adenosine-GDP-cobinamide + Diphosphate  (cytoplasm)
   Genes: 476272.21.peg.3789

11. uroporphyrinogen methyltransferase, EC 2.1.1.107
   2 S-Adenosyl-L-methionine + Uroporphyrinogen III => 2 S-Adenosyl-L-homocysteine + dihydrosirohydrochlorin + H+  (cytoplasm)

12. precorrin-2 C20-methyltransferase, EC 2.1.1.130
   S-Adenosyl-L-methionine + dihydrosirohydrochlorin => S-Adenosyl-L-homocysteine + H+ + Precorrin 3 A  (cytoplasm)
   Genes: 476272.21.peg.3203

13. sirohydrochlorin dehydrogenase (NAD), EC 1.3.1.76
   dihydrosirohydrochlorin + NAD+ => H+ + NADH + sirohydrochlorin  (cytoplasm)

14. sirohydrochlorin cobaltochelatase, irreversible
   Co2+ + sirohydrochlorin => cobalt-precorrin 2 + H+  (cytoplasm)
   Genes: 476272.21.peg.3213

15. precorrin-2 C20-methyltransferase, EC 2.1.1.151
   S-Adenosyl-L-methionine + cobalt-precorrin 2 => S-Adenosyl-L-homocysteine + cobalt-precorrin 3 + H+  (cytoplasm)
   Genes: 476272.21.peg.3203

16. precorrin-3B C17-methyltransferase, EC 2.1.1.131
   S-Adenosyl-L-methionine + cobalt-precorrin 3 => S-Adenosyl-L-homocysteine + cobalt-precorrin 4  (cytoplasm)
   Genes: 476272.21.peg.3206

17. precorrin-4 C11-methyltransferase, EC 2.1.1.133
   S-Adenosyl-L-methionine + cobalt-precorrin 4 => S-Adenosyl-L-homocysteine + cobalt-precorrin 5 + H+  (cytoplasm)
   Genes: 476272.21.peg.3204

18. precorrin-5 C1-methyltransferase, EC 2.1.1.-
   S-Adenosyl-L-methionine + cobalt-precorrin 5 + H2O => acetaldehyde + S-Adenosyl-L-homocysteine + cobalt-precorrin 6 + H+  (cytoplasm)
   Genes: 476272.21.peg.3202

19. precorrin-6A reductase, EC 1.3.1.54
   cobalt-precorrin 6 + H+ + NADPH => cobalt-dihydro-precorrin 6 + NADP+  (cytoplasm)
   Genes: 476272.21.peg.3202

20. precorrin-6Y C5,15-methyltransferase (decarboxylating), EC 2.1.1.132
   2 S-Adenosyl-L-methionine + cobalt-dihydro-precorrin 6 => 2 S-Adenosyl-L-homocysteine + CO2 + cobalt-precorrin 8 + H+  (cytoplasm)
   Genes: 476272.21.peg.3207

21. precorrin-8X methylmutase, EC 5.4.99.60
   cobalt-precorrin 8 <=> Cobyrinate  (cytoplasm)
   Genes: 476272.21.peg.3212

22. Cob(II)yrinate a,c-diamide synthase (glutamine-hydrolysing)
   2 ATP + Cobyrinate + 2 L-glutamine + H2O => 2 ADP + Cob(II)yrinate a,c diamide + 2 L-glutamate(1-) + H+ + Diphosphate  (cytoplasm)
   Genes: 476272.21.peg.3208

23. cob(II)yrinic acid a,c-diamide reductase
   2 Cob(II)yrinate a,c diamide + NADH => 2 Cob(I)yrinate a,c diamide + H+ + NAD+  (cytoplasm)
   Genes: 476272.21.peg.3208

24. cob(I)yrinic acid a,c-diamide adenosyltransferase, EC 2.5.1.17
   ATP + Cob(I)yrinate a,c diamide + H+ => Adenosyl cobyrinate diamide + triphosphate(5-)  (cytoplasm)
   Genes: 476272.21.peg.3208

25. adenosylcobyric acid synthase (glutamine-hydrolysing), EC 6.3.5.10
   Adenosyl cobyrinate diamide + 4 ATP + 4 L-glutamine + 4 H2O => adenosyl-cobyric acid + 4 ADP + 4 L-glutamate(1-) + 4 H+ + 4 phosphate  (cytoplasm)
   Genes: 476272.21.peg.3211

26. adenosylcobinamide-phosphate synthase, EC 6.3.1.10
   adenosyl-cobyric acid + 1-Aminopropan-2-ol + ATP => Adenosyl cobinamide + ADP + H+ + phosphate  (cytoplasm)
   Genes: 476272.21.peg.3209

27. Adenosyl cobinamide kinase, EC 2.7.1.156
   Adenosyl cobinamide + ATP => Adenosyl cobinamide phosphate + ADP + H+  (cytoplasm)
   Genes: 476272.21.peg.3789

28. Adenosyl cobinamide kinase (GTP)
   Adenosyl cobinamide + GTP => Adenosyl cobinamide phosphate + GDP + H+  (cytoplasm)
   Genes: 476272.21.peg.3789

Genes: 476272.21.peg.3789, 476272.21.peg.3209, 476272.21.peg.3211, 476272.21.peg.3788, 476272.21.peg.3203, 476272.21.peg.3206, 476272.21.peg.3204, 476272.21.peg.3202, 476272.21.peg.3207, 476272.21.peg.3212, 476272.21.peg.3208, 476272.21.peg.3213, 476272.21.peg.1181, 476272.21.peg.3210